Cholesterol metabolism in Parabacteroides merdae CL09T00C40
Subsystem of AGORA2 Parabacteroides merdae CL09T00C40, a genome-scale metabolic model of Parabacteroides merdae CL09T00C40, version 2.01. It holds 4 reactions and 3 genes.
Reactions are grouped by the subsystem they have in other AGORA2 strains.

reaction | equation | compartment | EC | gene rule | PMID
DMATT: Dimethylallyltranstransferase | Dimethylallyl diphosphate + Isopentenyl diphosphate -> Geranyl diphosphate + Diphosphate | cytoplasm | 2.5.1.1 | unknown gene and HMPREF1078_RS11115 and unknown genes | -
GRTT: Geranyltranstransferase | Geranyl diphosphate + Isopentenyl diphosphate -> Farnesyl diphosphate + Diphosphate | cytoplasm | 2.5.1.10 | HMPREF1078_RS11115 and unknown genes | -
FRTT: Farnesyltranstransferase | Farnesyl diphosphate + Isopentenyl diphosphate -> 2-trans,6-trans,10-trans-geranylgeranyl diphosphate(3-) + Diphosphate | cytoplasm | 2.5.1.29 | HMPREF1078_RS11115 | -
FT: Farnesyltranstransferase (Trans, Trans, Cis-Geranylgeranyl Diphosphate-Generating) | Farnesyl diphosphate + Isopentenyl diphosphate -> Diphosphate + trans,trans,cis-Geranylgeranyl diphosphate | cytoplasm | 2.5.1.- | HMPREF1078_RS11270 or HMPREF1078_RS06330 | -

Genes: HMPREF1078_RS11115, HMPREF1078_RS11270, HMPREF1078_RS06330